One carbon pool by folate in Arabidopsis thaliana
Subsystem of Model Exported from COBRA Toolbox (LucianaMartins26/DielModels), a genome-scale metabolic model of Arabidopsis thaliana. It holds 16 reactions and 17 genes.

reaction | equation | compartment | EC | gene rule | PMID
glycine hydroxymethyltransferase, putative / serine hydroxymethyltransferase, putative / serine/threonine aldolase, putative | 5,10-Methylenetetrahydrofolate + Glycine_m + H2O_m <-> L-Serine_m + Tetrahydrofolate | unknownCompartment5 | 2.1.2.1 | SHM6 or SHM7 or EDA36 or SHM4 or SHM3 or SHM1 | -
bifunctional dihydrofolate reductase-thymidylate synthase 1 / DHFR-TS (THY-1) | Dihydrofolate + H+_c + NADH -> NAD+ + Tetrahydrofolate | unknownCompartment3 | 1.5.1.3 | THY-1 | -
formate--tetrahydrofolate ligase / 10-formyltetrahydrofolate synthetase (THFS) | ATP_c + Formate + Tetrahydrofolate <-> 10-Formyltetrahydrofolate + ADP_c + Orthophosphate_c | unknownCompartment3 | 3.5.4.9, 6.3.4.3 | THFS or AT3G12290 | -
formyltetrahydrofolate deformylase, putative | 10-Formyltetrahydrofolate + H2O_c -> Formate + Tetrahydrofolate | unknownCompartment3 | 3.5.1.10 | AT4G17360 | -
aminomethyltransferase, putative | S-Aminomethyldihydrolipoylprotein + Tetrahydrofolate <-> 5,10-Methylenetetrahydrofolate + Dihydrolipoylprotein + NH3_c | unknownCompartment3 | 2.1.2.10 | AT1G11860 | -
glycine hydroxymethyltransferase, putative / serine hydroxymethyltransferase, putative / serine/threonine aldolase, putative | 5,10-Methylenetetrahydrofolate + Glycine_c + H2O_c -> L-Serine_c + Tetrahydrofolate | unknownCompartment3 | 2.1.2.1 | SHM6 or SHM7 or EDA36 or SHM4 or SHM3 or SHM1 | - Closed in the default model.
phosphoribosylglycinamide formyltransferase | 5'-Phosphoribosylglycinamide + 5,10-Methenyltetrahydrofolate + H2O_c <-> 5'-Phosphoribosyl-N-formylglycinamide + Tetrahydrofolate | unknownCompartment3 | 2.1.2.2 | AT1G31220 | -
tetrahydrofolate dehydrogenase/cyclohydrolase, putative | 5,10-Methylenetetrahydrofolate + NADP+ <-> 5,10-Methenyltetrahydrofolate + H+_c + NADPH | unknownCompartment3 | 3.5.4.9 | AT3G12290 | -
formate--tetrahydrofolate ligase / 10-formyltetrahydrofolate synthetase (THFS) | 5,10-Methenyltetrahydrofolate + H2O_c <-> 10-Formyltetrahydrofolate + H+_c | unknownCompartment3 | 3.5.4.9, 6.3.4.3 | THFS or AT3G12290 | -
formyltransferase, putative | 10-Formyltetrahydrofolate + L-Methionyl-tRNA(Met)_c -> N-Formylmethionyl-tRNA + Tetrahydrofolate | unknownCompartment3 | 2.1.2.9 | pde194 | -
methylenetetrahydrofolate reductase 2 (MTHFR2) | 5,10-Methylenetetrahydrofolate + H+_c + NADPH -> 5-Methyltetrahydrofolate + NADP+ | unknownCompartment3 | 1.5.1.20 | MTHFR2 or MTHFR1 | -
methylenetetrahydrofolate reductase 1 (MTHFR1) | 5,10-Methylenetetrahydrofolate + FADH2 <-> 5-Methyltetrahydrofolate + FAD | unknownCompartment3 | 1.5.1.20 | MTHFR2 or MTHFR1 | -
5-Methyltetrahydrofolate:L-homocysteine S-methyltransferase | 5-Methyltetrahydrofolate + L-Homocysteine -> L-Methionine + Tetrahydrofolate | unknownCompartment3 | 2.1.1.13 | COBRAProtein1287 | -
aminomethyltransferase, putative | 5,10-Methenyltetrahydrofolate + H2O_c -> 5-Formyltetrahydrofolate | unknownCompartment3 | 2.1.2.10 | AT1G11860 | -
5-formyltetrahydrofolate cyclo-ligase (5,10-methenyltetrahydrofolate synthetase) (5-FCL) | 5-Formyltetrahydrofolate + ATP_c -> 5,10-Methenyltetrahydrofolate + ADP_c + Orthophosphate_c | unknownCompartment3 | 6.3.3.2 | COG0212 | -
bifunctional dihydrofolate reductase-thymidylate synthase 1 / DHFR-TS (THY-1) | 5,10-Methylenetetrahydrofolate + dUMP <-> Dihydrofolate + dTMP | unknownCompartment3 | 1.5.1.3, 2.1.1.45, 1.5.1.3 | THY-1 | -